Arnold2014_fum2_Cold_Loopless_Cyclic (HAHerrmann/FluxSamplingCol0Fum2): transport
Organism: Arabidopsis thaliana
124 reactions.

1. SO4 diffusion
   Sulfate [cytosol] <=> Sulfate [chloroplast]

2. NO2 transporter
   Nitrite [cytosol] => Nitrite [chloroplast]

3. Nucleotide transporter
   ATP [cytosol] + ADP [chloroplast] + Orthophosphate [chloroplast] => ATP [chloroplast] + ADP [cytosol] + Orthophosphate [cytosol] Closed in the default model.

4. ADP/ATP carrier
   ADP [cytosol] + ATP [mitochondrion] + Orthophosphate [cytosol] => ATP [cytosol] + ADP [mitochondrion] + Orthophosphate [mitochondrion]

5. Brittle1 protein transporter
   Adenosine 5-phosphate [chloroplast] => Adenosine 5-phosphate [cytosol] Closed in the default model.

6. Brittle1 protein transporter
   ADP [chloroplast] => ADP [cytosol] Closed in the default model.

7. Brittle1 protein transporter
   ATP [chloroplast] => ATP [cytosol]

8. NAD transporter
   Adenosine 5-phosphate [chloroplast] + NAD+ [cytosol] => Adenosine 5-phosphate [cytosol] + NAD+ [chloroplast] Closed in the default model.

9. NAD transporter
   NAD+ [cytosol] + ADP [chloroplast] <=> NAD+ [chloroplast] + ADP [cytosol]

10. TP/Pi translocator
   Orthophosphate [cytosol] + 3-Phosphoglycerate [chloroplast] => Orthophosphate [chloroplast] + 3-Phosphoglycerate [cytosol]

11. TP/Pi translocator
   Orthophosphate [cytosol] + Glyceraldehyde 3-phosphate [chloroplast] => Orthophosphate [chloroplast] + Glyceraldehyde 3-phosphate [cytosol]

12. TP/Pi translocator
   Dihydroxyacetone phosphate [chloroplast] + Orthophosphate [cytosol] => Dihydroxyacetone phosphate [cytosol] + Orthophosphate [chloroplast] Closed in the default model.

13. PEP/Pi translocator
   Phosphoenolpyruvate [cytosol] + Orthophosphate [chloroplast] => Orthophosphate [cytosol] + Phosphoenolpyruvate [chloroplast] Closed in the default model.

14. GCA/GCEA shuffle
   Glycolate [chloroplast] => Glycolate [cytosol]

15. GCA diffusion
   Glycolate [cytosol] <=> Glycolate [peroxisome]

16. GCA/GCEA shuffle
   Glycerate [cytosol] => Glycerate [chloroplast] Closed in the default model.

17. G6P exporter
   Glucose 6-phosphate [cytosol] + Orthophosphate [chloroplast] => Glucose 6-phosphate [chloroplast] + Orthophosphate [cytosol] Closed in the default model.

18. Glc transporter
   Glucose [chloroplast] => Glucose [cytosol] Closed in the default model.

19. Mas exporter
   Maltose [chloroplast] => Maltose [cytosol]

20. Polyol transporter 5
   Ribose [cytosol] => Ribose [chloroplast]

21. Dicarboxylate carrier
   Orthophosphate [mitochondrion] + Succinate [cytosol] => Orthophosphate [cytosol] + Succinate [mitochondrion] Closed in the default model.

22. Di-/ri-carboxylate carrier
   Succinate [cytosol] + Isocitrate [mitochondrion] <=> Succinate [mitochondrion] + Isocitrate [cytosol]

23. Di-/ri-carboxylate carrier
   Isocitrate [mitochondrion] + Malate [cytosol] <=> Malate [mitochondrion] + Isocitrate [cytosol]

24. Di-/ri-carboxylate carrier
   cis-Aconitate [mitochondrion] + Malate [cytosol] <=> Malate [mitochondrion] + cis-Aconitate [cytosol]

25. Di-/ri-carboxylate carrier
   cis-Aconitate [mitochondrion] + alpha-Ketoglutarate, 2-Oxoglutarate [cytosol] <=> cis-Aconitate [cytosol] + alpha-Ketoglutarate, 2-Oxoglutarate [mitochondrion]

26. Di-/ri-carboxylate carrier
   alpha-Ketoglutarate, 2-Oxoglutarate [cytosol] + Citrate [mitochondrion] <=> alpha-Ketoglutarate, 2-Oxoglutarate [mitochondrion] + Citrate [cytosol]

27. Di-/ri-carboxylate carrier
   Oxaloacetate [cytosol] + cis-Aconitate [mitochondrion] <=> Oxaloacetate [mitochondrion] + cis-Aconitate [cytosol]

28. Di-/ri-carboxylate carrier
   alpha-Ketoglutarate, 2-Oxoglutarate [cytosol] + Isocitrate [mitochondrion] => alpha-Ketoglutarate, 2-Oxoglutarate [mitochondrion] + Isocitrate [cytosol] Closed in the default model.

29. Di-/ri-carboxylate carrier
   Oxaloacetate [cytosol] + Citrate [mitochondrion] => Oxaloacetate [mitochondrion] + Citrate [cytosol] Closed in the default model.

30. Di-/ri-carboxylate carrier
   Oxaloacetate [cytosol] + Isocitrate [mitochondrion] => Oxaloacetate [mitochondrion] + Isocitrate [cytosol] Closed in the default model.

31. Di-/ri-carboxylate carrier
   Succinate [cytosol] + Citrate [mitochondrion] => Succinate [mitochondrion] + Citrate [cytosol] Closed in the default model.

32. Di-/ri-carboxylate carrier
   cis-Aconitate [mitochondrion] + Succinate [cytosol] => Succinate [mitochondrion] + cis-Aconitate [cytosol] Closed in the default model.

33. SCA/Fum carrier
   Succinate [cytosol] + Fumarate [mitochondrion] => Fumarate [cytosol] + Succinate [mitochondrion] Closed in the default model.

34. B0,+-type amino acid transporter 1
   GABA, 4-Aminobutyrate [cytosol] <=> GABA, 4-Aminobutyrate [mitochondrion]

35. Pro uniporter
   Proline [cytosol] => Proline [mitochondrion] Closed in the default model.

36. P5C exporter
   1-Pyrroline-5-carboxylate [chloroplast] => 1-Pyrroline-5-carboxylate [cytosol]

37. P5C exporter
   1-Pyrroline-5-carboxylate [mitochondrion] => 1-Pyrroline-5-carboxylate [cytosol] Closed in the default model.

38. Fum exporter
   Fumarate [chloroplast] => Fumarate [cytosol] Closed in the default model.

39. H-Cys exporter
   Homocysteine [chloroplast] => Homocysteine [cytosol] Closed in the default model.

40. orO exporter
   Orotate [mitochondrion] => Orotate [cytosol] Closed in the default model.

41. DHO shuffle
   Dihydroorotate [chloroplast] => Dihydroorotate [cytosol] Closed in the default model.

42. DHO shuffle
   Dihydroorotate [cytosol] => Dihydroorotate [mitochondrion] Closed in the default model.

43. O2 diffusion
   O2, oxygen [cytosol] <=> O2, oxygen [chloroplast]

44. O2 diffusion
   O2, oxygen [cytosol] <=> O2, oxygen [mitochondrion]

45. O2 diffusion
   O2, oxygen [cytosol] => O2, oxygen [peroxisome] Closed in the default model.

46. CO2 diffusion
   CO2, carbon dioxide [cytosol] <=> CO2, carbon dioxide [chloroplast]

47. CO2 diffusion
   CO2, carbon dioxide [cytosol] => CO2, carbon dioxide [mitochondrion] Closed in the default model.

48. H2O diffusion
   H2O, water [cytosol] <=> H2O, water [chloroplast]

49. H2O diffusion
   H2O, water [cytosol] <=> H2O, water [mitochondrion]

50. H2O diffusion
   H2O, water [cytosol] <=> H2O, water [peroxisome]

51. Proton diffusion
   H+, proton [cytosol] => H+, proton [peroxisome] Closed in the default model.

52. NH4 diffusion
   Ammonia [cytosol] <=> Ammonia [chloroplast]

53. NH4 diffusion
   Ammonia [cytosol] <=> Ammonia [mitochondrion]

54. H2S diffusion
   Hydrogen sulfide [cytosol] <=> Hydrogen sulfide [chloroplast]

55. H2S diffusion
   Hydrogen sulfide [cytosol] => Hydrogen sulfide [mitochondrion] Closed in the default model.

56. AC diffusion
   Acetate [cytosol] => Acetate [chloroplast] Closed in the default model.

57. AC diffusion
   Acetate [cytosol] => Acetate [mitochondrion] Closed in the default model.

58. Pyr diffusion
   Pyruvate [cytosol] => Pyruvate [chloroplast] Closed in the default model.

59. Pyr diffusion
   Pyruvate [cytosol] => Pyruvate [mitochondrion]

60. Pyr diffusion
   Pyruvate [cytosol] <=> Pyruvate [peroxisome]

61. GCEA diffusion
   Glycerate [cytosol] => Glycerate [peroxisome] Closed in the default model.

62. OAA diffusion
   Oxaloacetate [cytosol] => Oxaloacetate [peroxisome] Closed in the default model.

63. KG diffusion
   alpha-Ketoglutarate, 2-Oxoglutarate [cytosol] <=> alpha-Ketoglutarate, 2-Oxoglutarate [peroxisome]

64. Asn diffusion
   Asparagine [cytosol] => H+, proton [peroxisome] + Asparagine [peroxisome] Closed in the default model.

65. Asp diffusion
   Aspartate [cytosol] => Aspartate [peroxisome] Closed in the default model.

66. Cys diffusion
   Cysteine [cytosol] => Cysteine [peroxisome] Closed in the default model.

67. Gln diffusion
   Glutamine [cytosol] => Glutamine [peroxisome] + H+, proton [peroxisome] Closed in the default model.

68. Gly diffusion
   Glycine [cytosol] <=> Glycine [peroxisome]

69. Met diffusion
   Methionine [cytosol] <=> Methionine [peroxisome]

70. Pro diffusion
   Proline [cytosol] => Proline [peroxisome] Closed in the default model.

71. Ala exporter
   Alanine [chloroplast] => Alanine [cytosol] Closed in the default model.

72. B0,+-type amino acid transporter 1
   Alanine [cytosol] <=> Alanine [mitochondrion]

73. Ala diffusion
   Alanine [cytosol] <=> Alanine [peroxisome]

74. Arg exporter
   Arginine [chloroplast] => Arginine [cytosol] Closed in the default model.

75. B0,+-type amino acid transporter 1
   Arginine [cytosol] <=> Arginine [mitochondrion]

76. Basic amino acid carriers
   Arginine [cytosol] + Histidine [mitochondrion] => Arginine [mitochondrion] + Histidine [cytosol] Closed in the default model.

77. His diffusion
   Histidine [cytosol] => Histidine [peroxisome] Closed in the default model.

78. His importer
   Histidine [cytosol] => Histidine [mitochondrion] Closed in the default model.

79. Basic amino acid carriers
   Arginine [cytosol] + Lysine [mitochondrion] => Lysine [cytosol] + Arginine [mitochondrion] Closed in the default model.

80. B0,+-type amino acid transporter 1
   Lysine [cytosol] => Lysine [mitochondrion] Closed in the default model.

81. Lys diffusion
   Lysine [cytosol] => Lysine [peroxisome] Closed in the default model.

82. Arg diffusion
   Arginine [cytosol] => Arginine [peroxisome] Closed in the default model.

83. Asn importer
   Asparagine [cytosol] => H+, proton [chloroplast] + Asparagine [chloroplast] Closed in the default model.

84. PRPP exporter
   5-Phosphoribosyl 1-pyrophosphate [chloroplast] + H+, proton [chloroplast] => 5-Phosphoribosyl 1-pyrophosphate [cytosol]

85. Asn importer
   Asparagine [cytosol] => Asparagine [mitochondrion] Closed in the default model.

86. His exporter
   Histidine [chloroplast] => Histidine [cytosol] Closed in the default model.

87. Ile exporter
   Isoleucine [chloroplast] => Isoleucine [cytosol] Closed in the default model.

88. Ile diffusion
   Isoleucine [cytosol] => Isoleucine [peroxisome] Closed in the default model.

89. Ile importer
   Isoleucine [cytosol] => Isoleucine [mitochondrion] Closed in the default model.

90. Leu exporter
   Leucine [chloroplast] => Leucine [cytosol]

91. Leu diffusion
   Leucine [cytosol] => Leucine [peroxisome] Closed in the default model.

92. Leu importer
   Leucine [cytosol] => Leucine [mitochondrion] Closed in the default model.

93. Lys exporter
   Lysine [chloroplast] => Lysine [cytosol]

94. Met importer
   Methionine [cytosol] => Methionine [chloroplast] Closed in the default model.

95. Met importer
   Methionine [cytosol] => Methionine [mitochondrion] Closed in the default model.

96. Phe exporter
   Phenylalanine [chloroplast] => Phenylalanine [cytosol]

97. Phe diffusion
   Phenylalanine [cytosol] => Phenylalanine [peroxisome] Closed in the default model.

98. Phe importer
   Phenylalanine [cytosol] => Phenylalanine [mitochondrion] Closed in the default model.

99. Pro importer
   Proline [cytosol] => Proline [chloroplast] Closed in the default model.

100. Ser exporter
   Serine [chloroplast] => Serine [cytosol]

101. Ser diffusion
   Serine [cytosol] => Serine [peroxisome] Closed in the default model.

102. Ser importer
   Serine [cytosol] => Serine [mitochondrion]

103. Gly/Ser shuffle
   Glycine [cytosol] + Serine [mitochondrion] => Serine [cytosol] + Glycine [mitochondrion]

104. Thr exporter
   Threonine [chloroplast] => Threonine [cytosol]

105. Thr diffusion
   Threonine [cytosol] => Threonine [peroxisome] Closed in the default model.

106. Thr importer
   Threonine [cytosol] => Threonine [mitochondrion] Closed in the default model.

107. Trp exporter
   Tryptophan [chloroplast] => Tryptophan [cytosol] Closed in the default model.

108. Trp diffusion
   Tryptophan [cytosol] => Tryptophan [peroxisome] Closed in the default model.

109. Trp importer
   Tryptophan [cytosol] => Tryptophan [mitochondrion] Closed in the default model.

110. Tyr exporter
   Tyrosine [chloroplast] => Tyrosine [cytosol]

111. Tyr diffusion
   Tyrosine [cytosol] => Tyrosine [peroxisome] Closed in the default model.

112. Tyr importer
   Tyrosine [cytosol] => Tyrosine [mitochondrion] Closed in the default model.

113. Val exporter
   Valine [chloroplast] => Valine [cytosol]

114. Val diffusion
   Valine [cytosol] => Valine [peroxisome] Closed in the default model.

115. Val importer
   Valine [cytosol] => Valine [mitochondrion] Closed in the default model.

116. Dicarboxylate carrier
   Orthophosphate [mitochondrion] + Malate [cytosol] => Orthophosphate [cytosol] + Malate [mitochondrion] Closed in the default model.

117. Dicarboxylate transporter
   Malate [chloroplast] + alpha-Ketoglutarate, 2-Oxoglutarate [cytosol] => alpha-Ketoglutarate, 2-Oxoglutarate [chloroplast] + Malate [cytosol] Closed in the default model.

118. Dicarboxylate transporter
   Glutamate [chloroplast] + Malate [cytosol] => Malate [chloroplast] + Glutamate [cytosol] Closed in the default model.

119. B0,+-type amino acid transporter 1
   Glutamate [cytosol] => Glutamate [mitochondrion] Closed in the default model.

120. Pro/Glu antiporter
   Glutamate [mitochondrion] + Proline [cytosol] => Glutamate [cytosol] + Proline [mitochondrion]

121. Glu diffusion
   Glutamate [cytosol] <=> Glutamate [peroxisome]

122. Glu importer
   Glutamate [cytosol] => Glutamate [chloroplast]

123. Di-/ri-carboxylate carrier
   Citrate [mitochondrion] + Malate [cytosol] => Malate [mitochondrion] + Citrate [cytosol] Closed in the default model.

124. Mal diffusion
   Malate [cytosol] => Malate [peroxisome] Closed in the default model.